Mismatch repair - Shewanella baltica OS155
KEGG pathway sbl03430
Organism: Shewanella baltica OS155 (Prokaryotes > Bacteria > other Gammaproteobacteria > Shewanella)
Genes are placed on KEGG's reference pathway by orthology. The organism may not use every step.
Class: Genetic Information Processing > Replication and repair

Genes
  Sbal_3118: DNA mismatch repair protein MutS [K03555]
  Sbal_0556: DNA mismatch repair protein MutL [K03572]
  Sbal_1183: DNA mismatch repair protein MutH [K03573]
  Sbal_0441: ATP-dependent DNA helicase UvrD [K03657; EC 5.6.2.4]
  Sbal_1695: Exodeoxyribonuclease I subunit C [K01141; EC 3.1.11.1]
  Sbal_2985: Exodeoxyribonuclease VII large subunit [K03601; EC 3.1.11.6]
  Sbal_1359: Exodeoxyribonuclease VII small subunit [K03602; EC 3.1.11.6]
  Sbal_0845: single-stranded-DNA-specific exonuclease RecJ [K07462; EC 3.1.-.-]
  Sbal_3753: single-strand binding protein [K03111]
  Sbal_4427: single-strand DNA-binding protein [K03111]
  Sbal_1465: DNA polymerase III, alpha subunit [K02337; EC 2.7.7.7]
  Sbal_0002: DNA polymerase III, beta subunit [K02338; EC 2.7.7.7]
  Sbal_2574: DNA polymerase III, subunits gamma and tau [K02343; EC 2.7.7.7]
  Sbal_3271: DNA polymerase III, delta subunit [K02340; EC 2.7.7.7]
  Sbal_2458: DNA polymerase III, delta prime subunit [K02341; EC 2.7.7.7]
  Sbal_2000: DNA polymerase III, epsilon subunit [K02342; EC 2.7.7.7]
  Sbal_2355: DNA polymerase III, epsilon subunit [K02342; EC 2.7.7.7]
  Sbal_2636: Exonuclease, RNase T and DNA polymerase III [K02342; EC 2.7.7.7]
  Sbal_3111: DNA polymerase III chi subunit, HolC [K02339; EC 2.7.7.7]
  Sbal_2653: DNA ligase (NAD(+)) [K01972; EC 6.5.1.2]
  Sbal_4110: DNA adenine methylase [K06223; EC 2.1.1.72]
